AGORA2 Streptococcus mutans TCI 78: NAD metabolism
Organism: Streptococcus mutans TCI 78
14 reactions and 17 genes.

1. NAD Kinase, EC 2.7.1.23
   ATP + NAD+ → ADP + H+ + NADP+  (cytosol)
   Genes: K5C_RS0104740

2. NAD kinase (dTTP), EC 2.7.1.23
   dTTP + NAD+ → dTDP + H+ + NADP+  (cytosol)
   Genes: K5C_RS0104740

3. nicotinamide-nucleotide adenylyltransferase, EC 2.7.7.1, 2.7.7.18
   ATP + H+ + NMN → NAD+ + Diphosphate  (cytosol)
   Genes: K5C_RS0108095

4. NMN phosphatase, EC 3.1.3.2
   ADP + H+ + NMN → ATP + N-Ribosylnicotinamide  (cytosol)
   Genes: K5C_RS0105195

5. Purine-Nucleoside Phosphorylase, EC 2.4.2.-, 2.4.2.1
   phosphate + N-Ribosylnicotinamide ⇌ H+ + Nicotinamide + alpha-D-Ribose 1-phosphate  (cytosol)
   Genes: (K5C_RS0105560 or K5C_RS0105570) or K5C_RS0105570 or (WP_002289755.1 or WP_002264102.1 or WP_002263785.1)

6. nicotinamidase, EC 3.5.1.19
   H2O + Nicotinamide → Nicotinate + Ammonium  (cytosol)
   Genes: K5C_RS0108165

7. NAPRTase, EC 2.4.2.11
   H+ + Nicotinate + 5-Phospho-alpha-D-ribose 1-diphosphate → Nicotinate D-ribonucleotide + Diphosphate  (cytosol)
   Genes: K5C_RS0102075 or WP_019322806.1

8. Nicotinate-Nucleotide Adenylyltransferase, EC 2.7.7.1, 2.7.7.18
   ATP + H+ + Nicotinate D-ribonucleotide → Deamino-NAD+ + Diphosphate  (cytosol)
   Genes: K5C_RS0108095 or K5C_RS0108095

9. NAD synthase (nh3), EC 6.3.1.5, 6.3.5.1
   ATP + Deamino-NAD+ + Ammonium → AMP + H+ + NAD+ + Diphosphate  (cytosol)
   Genes: K5C_RS0102080 or WP_002267555.1

10. NAD Synthase (Glutamine-Hydrolysing), EC 6.3.5.1
   ATP + Deamino-NAD+ + L-glutamine + H2O → AMP + L-glutamate + H+ + NAD+ + Diphosphate  (cytosol)
   Genes: WP_002267555.1

11. Nicotinate-nucleotide dimethylbenzimidazole phosphoribosyltransferase, EC 2.4.2.21
   5,6-Dimethylbenzimidazole + Nicotinate D-ribonucleotide → N1-(5-Phospho-alpha-D-ribosyl)-5,6-dimethylbenzimidazole + H+ + Nicotinate  (cytosol)

12. nucleotide phosphatase, EC 2.4.2.1
   H+ + Nicotinate + alpha-D-Ribose 1-phosphate ⇌ Nicotinate D-ribonucleoside + phosphate  (cytosol)
   Genes: (K5C_RS0105560 or K5C_RS0105570) or (WP_002263785.1 or WP_002264102.1 or WP_002289755.1)

13. Nicotinate D-Ribonucleotide Phosphohydrolase, EC 3.1.3.-, 3.1.3.5
   H2O + Nicotinate D-ribonucleotide → Nicotinate D-ribonucleoside + phosphate  (cytosol)
   Genes: WP_032497963.1 or K5C_RS0105485 or WP_019320717.1

14. NADH peroxidase
   Hydrogen peroxide + H+ + NADH → 2 H2O + NAD+  (cytosol)
   Genes: K5C_RS0105070 or K5C_RS0105070

Genes: K5C_RS0104740, K5C_RS0102080, WP_002267555.1, K5C_RS0102075, WP_019322806.1, K5C_RS0108095, K5C_RS0105195, K5C_RS0108165, K5C_RS0105560, K5C_RS0105570, WP_002263785.1, WP_002264102.1, WP_002289755.1, K5C_RS0105070, WP_032497963.1, K5C_RS0105485, WP_019320717.1